Cysteine and methionine metabolism in Lactiplantibacillus plantarum
Subsystem of Lactobacillus plantarum strain FlyG8.1.1 (Tjmoutinho/Lactobacillus), a genome-scale metabolic model of Lactiplantibacillus plantarum. It holds 18 reactions and 18 genes.
The model file names no subsystems; reactions are grouped by the subsystem or pathway that their identifiers have in BiGG, VMH, KEGG or MetaCyc, so a group may be only a fragment of its pathway.

1. acetyl-CoA:L-serine O-acetyltransferase (rxn00423_c), EC 2.3.1.30
   Acetyl-CoA + L-Serine -> CoA + O-Acetyl-L-serine  (cytosol)
   Genes: 1590_._604_._peg_._1540

2. Methylthioadenosine methylthioribohydrolase (rxn01021_c), EC 3.2.2.16, 3.2.2.9
   H2O + 5-Methylthioadenosine <-> Adenine + 5-Methylthio-D-ribose  (cytosol)
   Genes: 1590_._604_._peg_._1757 and 1590_._604_._peg_._1757

3. S-Adenosyl-L-homocysteine homocysteinylribohydrolase (rxn00143_c), EC 3.2.2.9
   H2O + S-Adenosyl-homocysteine <-> Adenine + S-Ribosylhomocysteine  (cytosol)
   Genes: 1590_._604_._peg_._1757 and 1590_._604_._peg_._1757

4. L-Cysteine hydrogen-sulfide-lyase (deaminating; pyruvate-forming) (rxn00566_c), EC 4.1.99.1, 4.4.1.1, 4.4.1.28
   H2O + L-Cysteine -> NH3 + Pyruvate + H+ + H2S  (cytosol)
   Genes: 1590_._604_._peg_._1541

5. O4-succinyl-L-homoserine:hydrogen sulfide S-(3-amino-3-carboxypropyl)transferase (rxn05957_c), EC 2.5.1.-, 2.5.1.48
   H2S + O-Succinyl-L-homoserine -> Succinate + Homocysteine  (cytosol)
   Genes: 1590_._604_._peg_._2345

6. S-Adenosyl-L-methionine:L-homocysteine S-methyltransferase (rxn00452_c), EC 2.1.1.10
   S-Adenosyl-L-methionine + Homocysteine -> S-Adenosyl-homocysteine + L-Methionine + H+  (cytosol)
   Genes: 1590_._604_._peg_._418

7. S-Adenosyl-L-homocysteine hydrolase (rxn00141_c), EC 3.3.1.1
   H2O + S-Adenosyl-homocysteine <-> Homocysteine + Adenosine  (cytosol)
   Genes: 1590_._604_._peg_._225

8. 5-Methyltetrahydropteroyltri-L-glutamate:L-homocysteine S-methyltransferase (rxn03052_c), EC 2.1.1.14
   Homocysteine + 5-Methyltetrahydropteroyltri-L-glutamate <-> L-Methionine + Tetrahydropteroyltri-L-glutamate  (cytosol)
   Genes: 1590_._604_._peg_._361 or 1590_._604_._peg_._39

9. ATP:L-methionine S-adenosyltransferase (rxn00126_c), EC 2.5.1.6
   H2O + ATP + L-Methionine -> Phosphate + PPi + S-Adenosyl-L-methionine + H+  (cytosol)
   Genes: 1590_._604_._peg_._415

10. 2-keto-4-methylthiobutyrate transamination (rxn05108_c), EC 2.6.1.5, 2.6.1.57
   L-Glutamate + 4-methylthio 2-oxobutyrate <-> 2-Oxoglutarate + L-Methionine  (cytosol)
   Genes: 1590_._604_._peg_._1630

11. 5-Methyltetrahydrofolate:L-homocysteine S-methyltransferase (rxn00693_c), EC 2.1.1.13
   Homocysteine + 5-Methyltetrahydrofolate -> L-Methionine + Tetrahydrofolate  (cytosol)

12. O-acetyl-L-homoserine:hydrogen sulfide S-(3-amino-3-carboxypropyl)transferase (rxn00952_c), EC 2.5.1.49, 4.2.99.10
   H2S + O-Acetyl-L-homoserine -> Acetate + Homocysteine  (cytosol)
   Genes: 1590_._604_._peg_._2345

13. O-Acetyl-L-homoserine succinate-lyase (adding cysteine) (rxn02302_c), EC 2.5.1.48
   L-Cysteine + O-Acetyl-L-homoserine <-> Acetate + H+ + Cystathionine  (cytosol)
   Genes: 1590_._604_._peg_._3210

14. Acetyl-CoA:L-homoserine O-acetyltransferase (rxn01303_c), EC 2.3.1.31
   Acetyl-CoA + L-Homoserine -> CoA + O-Acetyl-L-homoserine  (cytosol)
   Genes: 1590_._604_._peg_._1923

15. O-acetyl-L-homoserine acetate-lyase (L-homocysteine forming) (rxn06078_c)
   H2S2O3 + O-Acetyl-L-homoserine + trdrd -> Acetate + H+ + Sulfite + Homocysteine + trdox  (cytosol)
   Genes: 1590_._604_._peg_._2345

16. 3-Mercaptolactate:NAD+ oxidoreductase (rxn02228_c), EC 1.1.1.27
   NAD + 3-Mercaptolactate <-> NADH + H+ + Mercaptopyruvate  (cytosol)
   Genes: 1590_._604_._peg_._1278 or 1590_._604_._peg_._1384 or 1590_._604_._peg_._1639 or 1590_._604_._peg_._1932 or 1590_._604_._peg_._472

17. Succinyl-CoA:L-homoserine O-succinyltransferase (rxn01304_c), EC 2.3.1.46
   Succinyl-CoA + L-Homoserine -> CoA + O-Succinyl-L-homoserine  (cytosol)
   Genes: 1590_._604_._peg_._2346

18. O-Succinyl-L-homoserine succinate-lyase (deaminating; 2-oxobutanoate-forming) (rxn00740_c), EC 2.5.1.48, 4.3.1.-
   H2O + O-Succinyl-L-homoserine -> NH3 + Succinate + H+ + 2-Oxobutyrate  (cytosol)
   Genes: 1590_._604_._peg_._3210

Genes: 1590_._604_._peg_._1540, 1590_._604_._peg_._1757, 1590_._604_._peg_._418, 1590_._604_._peg_._2345, 1590_._604_._peg_._361, 1590_._604_._peg_._39, 1590_._604_._peg_._1541, 1590_._604_._peg_._415, 1590_._604_._peg_._3210, 1590_._604_._peg_._1923, 1590_._604_._peg_._1278, 1590_._604_._peg_._1384, 1590_._604_._peg_._1639, 1590_._604_._peg_._1932, 1590_._604_._peg_._472, 1590_._604_._peg_._1630, 1590_._604_._peg_._225, 1590_._604_._peg_._2346